Pentose and glucuronate interconversions in Roseburia sp. CAG:10041_57
Subsystem of 1897016.0 (lanl/friendlyNets), a genome-scale metabolic model of Roseburia sp. CAG:10041_57. It holds 17 reactions and 14 genes.
The model file names no subsystems; reactions are grouped by the subsystem or pathway that their identifiers have in BiGG, VMH, KEGG or MetaCyc, so a group may be only a fragment of its pathway.

1. UDP-glucose:NAD+ 6-oxidoreductase, EC 1.1.1.22
   2 NAD + H2O + UDP-glucose ⇌ 2 NADH + UDPglucuronate + 3 H+  (cytosol)
   Genes: OLA62219.1

2. ATP:D-xylulose 5-phosphotransferase, EC 2.7.1.17
   D-Lyxulose + ATP → D-Xylulose5-phosphate + ADP + H+  (cytosol)
   Genes: OLA59503.1

3. L-ribulose-5-phosphate 4-epimerase, EC 5.1.3.4
   L-ribulose-5-phosphate ⇌ D-Xylulose5-phosphate  (cytosol)
   Genes: OLA58518.1

4. ATP:D-ribulose 5-phosphotransferase, EC 2.7.1.16, 2.7.1.47
   D-Ribulose + ATP → D-Ribulose5-phosphate + ADP + H+  (cytosol)
   Genes: OLA58519.1

5. 5-Dehydro-4-deoxy-D-glucuronate ketol-isomerase, EC 5.3.1.17
   5-Dehydro-4-deoxy-D-glucuronate ⇌ 2,5-Diketo-3-deoxy-D-gluconate  (cytosol)
   Genes: OLA60562.1

6. 2-Dehydro-3-deoxy-D-gluconate:NAD+ 5-oxidoreductase, EC 1.1.1.125, 1.1.1.127
   2-keto-3-deoxygluconate + NAD ⇌ NADH + H+ + 2,5-Diketo-3-deoxy-D-gluconate  (cytosol)
   Genes: OLA57726.1

7. L-Arabinose aldose-ketose-isomerase, EC 5.3.1.4
   L-Arabinose ⇌ L-Ribulose  (cytosol)
   Genes: OLA59688.1

8. ATP:L-ribulose 5-phosphotransferase, EC 2.7.1.16
   ATP + L-Ribulose → ADP + H+ + L-ribulose-5-phosphate  (cytosol)
   Genes: OLA58519.1

9. D-Galacturonate aldose-ketose-isomerase, EC 5.3.1.12
   D-Galacturonate ⇌ D-Tagaturonate  (cytosol)
   Genes: OLA60564.1

10. D-Altronate:NAD+ 3-oxidoreductase, EC 1.1.1.58
   D-Altronate + NAD ⇌ NADH + H+ + D-Tagaturonate  (cytosol)
   Genes: OLA57723.1

11. D-Galacturonate aldose-ketose-isomerase, EC 5.3.1.12
   galacturonate ⇌ D-Tagaturonate  (cytosol)
   Genes: OLA60564.1

12. ATP:L-xylulose 1-phosphotransferase, EC 2.7.1.5
   L-Lyxulose + ATP → L-Xylulose 1-phosphate + ADP + H+  (cytosol)
   Genes: OLA61539.1

13. D-altronate hydro-lyase (2-dehydro-3-deoxy-D-gluconate-forming), EC 4.2.1.7
   D-Altronate → H2O + 2-keto-3-deoxygluconate  (cytosol)
   Genes: OLA57724.1

14. D-Mannonate:NAD+ 5-oxidoreductase, EC 1.1.1.57
   D-Mannonate + NAD ⇌ D-Fructuronate + NADH + H+  (cytosol)
   Genes: OLA60123.1

15. D-glucuronate aldose-ketose-isomerase, EC 5.3.1.12
   Glucuronate ⇌ D-Fructuronate  (cytosol)
   Genes: OLA60564.1

16. D-mannonate hydro-lyase, EC 4.2.1.8
   D-Mannonate → H2O + 2-keto-3-deoxygluconate  (cytosol)
   Genes: OLA60124.1

17. L-lyxose aldose-ketose-isomerase, EC 5.3.1.-
   L-Lyxulose ⇌ L-Lyxose  (cytosol)
   Genes: OLA61540.1